Glycerophospholipid metabolism in Bifidobacterium sp. N4G05
Subsystem of 2013020.0 (lanl/friendlyNets), a genome-scale metabolic model of Bifidobacterium sp. N4G05. It holds 5 reactions and 2 genes.
The model file names no subsystems; reactions are grouped by the subsystem or pathway that their identifiers have in BiGG, VMH, KEGG or MetaCyc, so a group may be only a fragment of its pathway.

- Glycerophosphocholine + H2O → Choline + H+ + Glycerol-3-phosphate in the cytosol. sn-Glycero-3-phosphocholine glycerophosphohydrolase (EC 3.1.4.2, 3.1.4.46), encoded by WP_099595803.1.
- NADP + Glycerol-3-phosphate ⇌ NADPH + H+ + Glycerone-phosphate in the cytosol. sn-Glycerol-3-phosphate:NADP+ 2-oxidoreductase (EC 1.1.1.94), encoded by WP_033524192.1.
- NAD + Glycerol-3-phosphate ⇌ NADH + H+ + Glycerone-phosphate in the cytosol. sn-Glycerol-3-phosphate:NAD+ 2-oxidoreductase (EC 1.1.1.8, 1.1.1.94), encoded by WP_033524192.1.
- CTP + Glycerol-3-phosphate → PPi + CDPglycerol in the cytosol. CTP:sn-glycerol-3-phosphate cytidylyltransferase (EC 2.7.7.39), no gene assigned.
- H2O + Glycerophosphoethanolamine → Aminoethanol + H+ + Glycerol-3-phosphate in the cytosol. sn-Glycero-3-phosphoethanolamine glycerophosphohydrolase (EC 3.1.4.2, 3.1.4.46), encoded by WP_099595803.1.